EMBL GEMs Rodentibacter heylii 1998236014: Alanine and Aspartate Metabolism
Organism: Rodentibacter heylii 1998236014
7 reactions and 6 genes.
The model file names no subsystems; reactions are grouped by the subsystem or pathway that their identifiers have in BiGG, VMH, KEGG or MetaCyc, so a group may be only a fragment of its pathway.

reaction | equation | compartment | EC | gene rule | PMID
ALAR: Alanine racemase | L-Alanine ⇌ D-Alanine | cytosol | 5.1.1.1 | WP_077463382.1 | -
ALATA_L: L-alanine transaminase | 2-Oxoglutarate + L-Alanine ⇌ L-Glutamate + Pyruvate | cytosol | 2.6.1.2 | WP_077463661.1 | -
ASPTA: Aspartate transaminase | 2-Oxoglutarate + L-Aspartate ⇌ L-Glutamate + Oxaloacetate | cytosol | 2.6.1.1 | WP_077463310.1 | -
ASNNpp: L-asparaginase | L-Asparagine + H2O → L-Aspartate + Ammonium | periplasm | 3.5.1.38 | WP_077462499.1 | -
ASNN: L-asparaginase | L-Asparagine + H2O → L-Aspartate + Ammonium | cytosol | 3.5.1.38 | WP_077462499.1 | -
ASNS2: Asparagine synthetase | L-Aspartate + ATP + Ammonium → AMP + L-Asparagine + H+ + Diphosphate | cytosol | 6.3.1.1 | WP_077462293.1 | -
ASPT: L-aspartase | L-Aspartate → Fumarate + Ammonium | cytosol | 4.3.1.1 | WP_077462508.1 | -

Genes: WP_077463382.1, WP_077463661.1, WP_077462499.1, WP_077462293.1, WP_077462508.1, WP_077463310.1